Pathway: Acarbose and validamycin biosynthesis - Enterococcus faecium Aus0004
KEGG pathway efc00525
Organism: Enterococcus faecium Aus0004 (Prokaryotes > Bacteria > Bacilli > Enterococcus)
Projected from a reference pathway through KEGG orthologs, so not all of it need apply to this organism.
Class: Metabolism > Biosynthesis of other secondary metabolites

Reactions:
D-Glucose 1-phosphate => dTDP-glucose. dTTP + D-Glucose 1-phosphate <=> Diphosphate + dTDP-glucose (R02328, EC 2.7.7.24). Catalysed by glucose-1-phosphate thymidylyltransferase: rmlA (EFAU004_01394).
dTDP-glucose => dTDP-4-oxo-6-deoxy-D-glucose. dTDP-glucose <=> dTDP-4-oxo-6-deoxy-D-glucose + H2O (R06513, EC 4.2.1.46). Catalysed by dTDP-glucose 4,6-dehydratase: rmlB (EFAU004_01392).

Compounds on the reference map, across all species:
D-Glucose 1-phosphate; dTDP-glucose; dTDP-4-amino-4,6-dideoxy-D-glucose; Acarbose; dTDP-4-oxo-6-deoxy-D-glucose; Validamycin A; 2-epi-5-epi-Valiolone; 2-epi-5-epi-Valiolone 7-phosphate; 5-epi-Valiolone 7-phosphate; 5-epi-Valiolone; 2-Keto-5-epi-valiolone; Valienone; Valienone 7-phosphate; Salbostatin; Cetoniacytone A; Validoxylamine A; alpha-D-Sedoheptulopyranose 7-phosphate; Acarbose 7IV-phosphate; 5-epi-Valiolol 7-phosphate; 1-epi-Valienol 7-phosphate; 1,7-Diphospho-1-epi-valienol; NDP-1-epi-valienol 7-phosphate; dTDP-acarviose-7-phosphate; 1-epi-Valienol 1-phosphate; NDP-1-epi-valienol; Salbostatin 6'-phosphate; Validamine 7-phosphate; Validone 7-phosphate; Validoxylamine A 7'-phosphate; 2-Amino-5-epi-valiolone; 2-Aminovalienone; Cetoniacytone B; Validamycin B; Valienol 1-phosphate; GDP-valienol; Valienol 7-phosphate

Related pathways:
Pentose phosphate pathway; Amino sugar and nucleotide sugar metabolism
